Cardiolipin Biosynthesis CL(18:2(9Z,12Z)/22:5(4Z,7Z,10Z,13Z,16Z)/16:1(9Z)/20:2(11Z,14Z)) (PW302271)

Organism: Mus musculus
Category: Metabolic
Propagated by homology from PW220223

Summary
Cardiolipin (CL) is an important component of the inner mitochondrial membrane where it constitutes about 20% of the total lipid composition. It is essential for the optimal function of numerous enzymes that are involved in mitochondrial energy metabolism (Wikipedia). Cardiolipin biosynthesis occurs mainly in the mitochondria, but there also exists an alternative synthesis route for CDP-diacylglycerol that takes place in the endoplasmic reticulum. This second route may supplement this pathway. All membrane-localized enzymes are coloured dark green in the image. First, dihydroxyacetone phosphate (or glycerone phosphate) from glycolysis is used by the cytosolic enzyme glycerol-3-phosphate dehydrogenase [NAD(+)] to synthesize sn-glycerol 3-phosphate. Second, the mitochondrial outer membrane enzyme glycerol-3-phosphate acyltransferase esterifies an acyl-group to the sn-1 position of sn-glycerol 3-phosphate to form 1-acyl-sn-glycerol 3-phosphate (lysophosphatidic acid or LPA). Third, the enzyme 1-acyl-sn-glycerol-3-phosphate acyltransferase converts LPA into phosphatidic acid (PA or 1,2-diacyl-sn-glycerol 3-phosphate) by esterifying an acyl-group to the sn-2 position of the glycerol backbone. PA is then transferred to the inner mitochondrial membrane to continue cardiolipin synthesis. Fourth, magnesium-dependent phosphatidate cytidylyltransferase catalyzes the conversion of PA into CDP-diacylglycerol. Fifth, CDP-diacylglycerol--glycerol-3-phosphate 3-phosphatidyltransferase synthesizes phosphatidylglycerophosphate (PGP). Sixth, phosphatidylglycerophosphatase and protein-tyrosine phosphatase dephosphorylates PGP to form phosphatidylglycerol (PG). Last, cardiolipin synthase catalyzes the synthesis of cardiolipin by transferring a phosphatidyl group from a second CDP-diacylglycerol to PG. It requires a divalent metal cation cofactor.

Reactions among these elements
1. Dihydroxyacetone phosphate + NADH => Glycerol 3-phosphate + NAD; catalyst: Glycerol-3-phosphate dehydrogenase [NAD(+)], cytoplasmic (Gpd1)
2. Linoleoyl-CoA + Glycerol 3-phosphate => Coenzyme A + LysoPA(18:2(9Z,12Z)/0:0); catalyst: Glycerol-3-phosphate acyltransferase (Gpam), glycerol-3-phosphate acyltransferase
3. LysoPA(18:2(9Z,12Z)/0:0) + Osbondoyl-CoA => PA(18:2(9Z,12Z)/22:5(4Z,7Z,10Z,13Z,16Z)) + Coenzyme A; catalyst: 1-Acyl-sn-glycerol-3-phosphate acyltransferase epsilon (Agpat5)
4. Cytidine triphosphate + PA(18:2(9Z,12Z)/22:5(4Z,7Z,10Z,13Z,16Z)) => Pyrophosphate + CDP-DG(18:2(9Z,12Z)/22:5(4Z,7Z,10Z,13Z,16Z)); catalyst: Phosphatidate cytidylyltransferase 2 (Cds2)
5. CDP-DG(18:2(9Z,12Z)/22:5(4Z,7Z,10Z,13Z,16Z)) + Glycerol 3-phosphate => PGP(18:2(9Z,12Z)/22:5(4Z,7Z,10Z,13Z,16Z)) + Cytidine monophosphate; catalyst: CDP-diacylglycerol--glycerol-3-phosphate 3-phosphatidyltransferase, mitochondrial (Pgs1)

Proteins
Glycerol-3-phosphate dehydrogenase [NAD(+)], cytoplasmic (Gpd1, P13707); Glycerol-3-phosphate dehydrogenase [NAD(+)], cytoplasmic (Gpd1, Q5DTS5); 1-Acyl-sn-glycerol-3-phosphate acyltransferase epsilon (Agpat5, Q9D1E8); 1-acyl-sn-glycerol-3-phosphate acyltransferase epsilon (Agpat5, Q8CGN6); Phosphatidate cytidylyltransferase 2 (Cds2, Q99L43); Phosphatidate cytidylyltransferase 2 (Cds2, Q6NSU1); CDP-diacylglycerol--glycerol-3-phosphate 3-phosphatidyltransferase, mitochondrial (Pgs1, Q8BHF7); CDP-diacylglycerol--glycerol-3-phosphate 3-phosphatidyltransferase, mitochondrial (Pgs1, Q8R4R7); Phosphatidylglycerophosphatase and protein-tyrosine phosphatase 1 (Ptpmt1, Q66GT5); Phosphatidylglycerophosphatase and protein-tyrosine phosphatase 1 (Ptpmt1, Q9D622); Glycerol-3-phosphate acyltransferase; Cardiolipin synthase

Genes in the diagram
Gpam, Crls1

Metabolites
CDP-DG(18:2(9Z,12Z)/22:5(4Z,7Z,10Z,13Z,16Z)); Coenzyme A; Cytidine monophosphate; Cytidine triphosphate; Dihydroxyacetone phosphate; Glycerol 3-phosphate; Hydrogen Ion; Linoleoyl-CoA; LysoPA(18:2(9Z,12Z)/0:0); NAD; NADH; Osbondoyl-CoA; PA(18:2(9Z,12Z)/22:5(4Z,7Z,10Z,13Z,16Z)); PG(16:0/16:0); PGP(18:2(9Z,12Z)/22:5(4Z,7Z,10Z,13Z,16Z)); Phosphate; Pyrophosphate; Water